One subsystem of acIB-AMD-6_SEED_model (joshamilton/Hamilton_acI_2017), a genome-scale metabolic model of an organism or community that the file does not name: 28 reactions and 39 genes.
The model file names no subsystems; reactions are grouped by the subsystem or pathway that their identifiers have in BiGG, VMH, KEGG or MetaCyc, so a group may be only a fragment of its pathway.

1. Deoxyribose transport via ABC system, EC 3.6.3.17
   ATP [cytosol_0] + H2O [cytosol_0] + Thyminose [extracellular_0] -> H+ [cytosol_0] + Phosphate [cytosol_0] + Thyminose [cytosol_0] + ADP [cytosol_0]
   Genes: unknown gene and acIB-AMD-6_CDS_964 and acIB-AMD-6_CDS_963 and unknown gene

2. NAD(P) transhydrogenase, EC 1.6.1.1
   2 H+ [extracellular_0] + NADP [cytosol_0] + NADH [cytosol_0] <-> 2 H+ [cytosol_0] + NAD [cytosol_0] + NADPH [cytosol_0]
   Genes: acIB-AMD-6_CDS_1032 and (acIB-AMD-6_CDS_1034 or acIB-AMD-6_CDS_1033)

3. Orthophosphate-ABC transport, EC 3.6.3.27, 3.A.1.7.-, 7.3.2.1
   ATP [cytosol_0] + H2O [cytosol_0] + Phosphate [extracellular_0] <-> H+ [cytosol_0] + 2 Phosphate [cytosol_0] + ADP [cytosol_0]
   Genes: acIB-AMD-6_CDS_1063 and acIB-AMD-6_CDS_1065 and acIB-AMD-6_CDS_1064 and acIB-AMD-6_CDS_1062

4. NADH dehydrogenase (ubiquinone-8 & 3.5 protons), EC 1.6.5.3
   4.5 H+ [cytosol_0] + Ubiquinone-8 [cytosol_0] + NADH [cytosol_0] <-> 3.5 H+ [extracellular_0] + Ubiquinol-8 [cytosol_0] + NAD [cytosol_0]
   Genes: (acIB-AMD-6_CDS_892 or acIB-AMD-6_CDS_835) and (acIB-AMD-6_CDS_893 or acIB-AMD-6_CDS_834) and (acIB-AMD-6_CDS_891 or acIB-AMD-6_CDS_836) and (acIB-AMD-6_CDS_282 or acIB-AMD-6_CDS_895 or acIB-AMD-6_CDS_281) and acIB-AMD-6_CDS_291 and (acIB-AMD-6_CDS_889 or acIB-AMD-6_CDS_838) and unknown gene and (acIB-AMD-6_CDS_890 or acIB-AMD-6_CDS_837) and (acIB-AMD-6_CDS_894 or acIB-AMD-6_CDS_833) and acIB-AMD-6_CDS_840 and (acIB-AMD-6_CDS_839 or acIB-AMD-6_CDS_888) and unknown genes

5. sn-Glycerol ABC transport, EC 3.6.3.20, 7.6.2.j
   ATP [cytosol_0] + Glycerol-3-phosphate [extracellular_0] + H2O [cytosol_0] -> H+ [cytosol_0] + Glycerol-3-phosphate [cytosol_0] + Phosphate [cytosol_0] + ADP [cytosol_0]
   Genes: acIB-AMD-6_CDS_974

6. potassium transport out via proton antiport, EC 2.A.37.-.-
   H+ [extracellular_0] + K+ [cytosol_0] <-> H+ [cytosol_0] + K+ [extracellular_0]
   Genes: acIB-AMD-6_CDS_382 or acIB-AMD-6_CDS_936

7. maltohexaose transport via ABC system
   ATP [cytosol_0] + H2O [cytosol_0] + Maltohexaose [extracellular_0] -> H+ [cytosol_0] + Phosphate [cytosol_0] + Maltohexaose [cytosol_0] + ADP [cytosol_0]
   Genes: acIB-AMD-6_CDS_923 or acIB-AMD-6_CDS_924 or acIB-AMD-6_CDS_925

8. Ammonia transport via diffusion
   NH3 [extracellular_0] <-> NH3 [cytosol_0]
   Genes: acIB-AMD-6_CDS_796 or acIB-AMD-6_CDS_655

9. Hypoxanthine ion-coupled transport
   HYXN [extracellular_0] + H+ [extracellular_0] <-> HYXN [cytosol_0] + H+ [cytosol_0]
   Genes: acIB-AMD-6_CDS_1009

10. iron (II) transport via ABC system
   ATP [cytosol_0] + H2O [cytosol_0] + Fe2+ [extracellular_0] -> H+ [cytosol_0] + Phosphate [cytosol_0] + Fe2+ [cytosol_0] + ADP [cytosol_0]
   Genes: unknown gene

11. chlorideion transport out via diffusion
   Cl- [extracellular_0] <-> Cl- [cytosol_0]
   Genes: unknown gene

12. cadmium transport out via ABC system, EC 3.6.3.3, 3.6.3.46, 3.A.3.-.-
   ATP [cytosol_0] + H2O [cytosol_0] + Cd2+ [cytosol_0] -> H+ [cytosol_0] + Phosphate [cytosol_0] + Cd2+ [extracellular_0] + ADP [cytosol_0]
   Genes: acIB-AMD-6_CDS_852

13. Maltotriose transport via ABC system, EC 3.6.3.18
   ATP [cytosol_0] + H2O [cytosol_0] + Amylotriose [extracellular_0] -> H+ [cytosol_0] + Phosphate [cytosol_0] + ADP [cytosol_0] + Amylotriose [cytosol_0]
   Genes: acIB-AMD-6_CDS_924 and acIB-AMD-6_CDS_923 and unknown gene and acIB-AMD-6_CDS_925

14. Mercury (Hg+2) ABC transporter
   ATP [cytosol_0] + H2O [cytosol_0] + Hg2+ [cytosol_0] -> H+ [cytosol_0] + Phosphate [cytosol_0] + ADP [cytosol_0] + Hg2+ [extracellular_0]
   Genes: acIB-AMD-6_CDS_852

15. sulfate transport in via proton symport, EC 2.A.53.-.-
   H+ [extracellular_0] + Sulfate [extracellular_0] <-> H+ [cytosol_0] + Sulfate [cytosol_0]
   Genes: unknown gene

16. Uracil ion-coupled transport, EC 2.A.40.-.-
   Uracil [extracellular_0] + H+ [extracellular_0] <-> Uracil [cytosol_0] + H+ [cytosol_0]
   Genes: acIB-AMD-6_CDS_603

17. Lead (Pb+2) ABC transporter
   ATP [cytosol_0] + H2O [cytosol_0] + Pb [cytosol_0] -> H+ [cytosol_0] + Phosphate [cytosol_0] + ADP [cytosol_0] + Pb [extracellular_0]
   Genes: acIB-AMD-6_CDS_852

18. Maltose-ABC transport, EC 3.6.3.18, 3.6.3.19, 3.A.1.1.-
   ATP [cytosol_0] + Maltose [extracellular_0] + H2O [cytosol_0] -> H+ [cytosol_0] + Maltose [cytosol_0] + Phosphate [cytosol_0] + ADP [cytosol_0]
   Genes: acIB-AMD-6_CDS_924 and acIB-AMD-6_CDS_923 and acIB-AMD-6_CDS_925

19. Urea transport via facilitate diffusion
   Urea [extracellular_0] <-> Urea [cytosol_0]
   Genes: unknown gene

20. magnesium transport via ABC system, EC 3.6.3.2, 7.2.2.m
   ATP [cytosol_0] + H2O [cytosol_0] + Mg [extracellular_0] -> H+ [cytosol_0] + Phosphate [cytosol_0] + ADP [cytosol_0] + Mg [cytosol_0]
   Genes: unknown gene

21. Fe3+-ABC transport, EC 3.6.3.30, 7.2.2.e
   fe3 [extracellular_0] + ATP [cytosol_0] + H2O [cytosol_0] -> fe3 [cytosol_0] + H+ [cytosol_0] + Phosphate [cytosol_0] + ADP [cytosol_0]
   Genes: unknown gene

22. H2Ot5
   H2O [cytosol_0] -> H2O [extracellular_0]
   Genes: unknown gene

23. CO2 transport via diffusion
   CO2 [extracellular_0] <-> CO2 [cytosol_0]
   Genes: unknown gene

24. O2 transport via diffusion
   O2 [extracellular_0] <-> O2 [cytosol_0]
   Genes: unknown gene

25. D-Ribose ABC transport, EC 3.6.3.17
   D-Ribose [extracellular_0] + ATP [cytosol_0] + H2O [cytosol_0] -> H+ [cytosol_0] + D-Ribose [cytosol_0] + Phosphate [cytosol_0] + ADP [cytosol_0]
   Genes: unknown gene and acIB-AMD-6_CDS_964 and acIB-AMD-6_CDS_963 and unknown gene

26. D-ribose transport out via ABC system, EC 3.A.1.2.-
   D-Ribose [cytosol_0] + ATP [cytosol_0] + H2O [cytosol_0] -> H+ [cytosol_0] + D-Ribose [extracellular_0] + Phosphate [cytosol_0] + ADP [cytosol_0]
   Genes: unknown gene and acIB-AMD-6_CDS_964 and acIB-AMD-6_CDS_963 and unknown gene

27. Copper transport via ABC system
   Cu2+ [extracellular_0] + ATP [cytosol_0] + H2O [cytosol_0] -> Cu2+ [cytosol_0] + H+ [cytosol_0] + Phosphate [cytosol_0] + ADP [cytosol_0]
   Genes: acIB-AMD-6_CDS_852

28. Copper export via ATPase, EC 3.6.3.-, 3.6.3.4, 3.A.3.-.-
   Cu2+ [cytosol_0] + ATP [cytosol_0] + H2O [cytosol_0] -> Cu2+ [extracellular_0] + H+ [cytosol_0] + Phosphate [cytosol_0] + ADP [cytosol_0]
   Genes: acIB-AMD-6_CDS_852

Subsystem: Transport